# Cardiolipin Biosynthesis CL(10:0/10:0/14:1(11Z)/26:0) (PW003515)

Organism: Saccharomyces cerevisiae S288C
Source: YMDB

## Proteins
Probable 1-acyl-sn-glycerol-3-phosphate acyltransferase (SLC1, YDL052C, P33333); Glycerol-3-phosphate O-acyltransferase 1 (GPT1, YBL011W, P32784); Glycerol-3-phosphate O-acyltransferase 2 (GPT2, YKR067W, P36148); Lysophospholipid acyltransferase (ALE1, YOR175C, Q08548); CDP-diacylglycerol--glycerol-3-phosphate 3-phosphatidyltransferase (PGS1, YCL004W, P25578); Phosphatidate cytidylyltransferase (CDS1, YBR029C, P38221); Cardiolipin synthase (CRD1, YDL142C, Q07560); Lipase 5 (TGL5, YOR081C, Q12043); Lipase 4 (TGL4, YKR089C, P36165); Phosphatidylglycerophosphatase GEP4, mitochondrial (GEP4, YHR100C, P38812); Taz1p (N1NWI7); Cld1p (N1P9W4); Mitochondrial distribution and morphology protein 35 (MDM35, YKL053C-A, O60200); Mitochondrial distribution and morphology protein 10 (MDM10, YAL010C, P18409); Maintenance of mitochondrial morphology protein 1 (MMM1, YLL006W, P41800); Mitochondrial distribution and morphology protein 34 (MDM34, YGL219C, P53083); Phosphatidate cytidylyltransferase, mitochondrial (TAM41, YGR046W, P53230); Protein UPS1, mitochondrial (UPS1, YLR193C, Q05776); Lysophosphatidic acid:oleoyl-CoA acyltransferase 1 (LOA1, YPR139C, Q06508); Mitochondrial distribution and morphology protein 12 (MDM12, YOL009C, Q92328)

## Metabolites
Coenzyme A; Glycerol 3-phosphate; Pyrophosphate; LPA(16:0/0:0); Cytidine triphosphate; Palmityl-CoA; Dihydroxyacetone phosphate; Cytidine monophosphate; NADPH; NADP; hexadec-2-enoyl-CoA; palmitoyl-CoA; hydron; water; phosphate; PA(16:0/16:1(9Z)); CL(10:0/10:0/14:1(11Z)/26:0); 1-MLCL(0:0/16:0/16:0/16:0); 2-MLCL(16:0/16:0/16:0/0:0); CDP-DG(10:0/10:0); CDP-DG(14:1(11Z)/26:0); PA(10:0/10:0); Glycerone phosphate; PG(10:0/10:0); PGP(10:0/10:0)

## Reactions of these enzymes among the pathway's metabolites
1. PA(10:0/10:0) + Hydrogen Ion + Cytidine triphosphate => Pyrophosphate + CDP-DG(10:0/10:0); enzyme: Phosphatidate cytidylyltransferase (CDS1), Phosphatidate cytidylyltransferase, mitochondrial (TAM41)
2. CDP-DG(10:0/10:0) + Glycerol 3-phosphate => PGP(10:0/10:0) + hydron + Cytidine monophosphate; enzyme: CDP-diacylglycerol--glycerol-3-phosphate 3-phosphatidyltransferase (PGS1)
3. PGP(10:0/10:0) + water => phosphate + PG(10:0/10:0); enzyme: Phosphatidylglycerophosphatase GEP4, mitochondrial (GEP4)
4. PG(10:0/10:0) + CDP-DG(14:1(11Z)/26:0) => Cytidine monophosphate + Hydrogen Ion + CL(10:0/10:0/14:1(11Z)/26:0); enzyme: Cardiolipin synthase (CRD1)
5. CL(10:0/10:0/14:1(11Z)/26:0) => 1-MLCL(0:0/16:0/16:0/16:0); enzyme: Cld1p (N1P9W4)
6. 2-MLCL(16:0/16:0/16:0/0:0) => CL(10:0/10:0/14:1(11Z)/26:0); enzyme: Taz1p (N1NWI7)